A KEGG organism pathway
Organism: Ruegeria sp. TM1040 (Prokaryotes > Bacteria > Alphaproteobacteria > Ruegeria)
The steps and any description are KEGG's general ones. This genome's genes are matched to them by orthology.

[Reactions]
Chloroacetaldehyde => Chloroacetic acid. Chloroacetaldehyde + NAD+ + H2O <=> Chloroacetic acid + NADH + H+ (R05286, EC 1.2.1.3). Catalysed by aldehyde dehydrogenase (NAD+): TM1040_0074, TM1040_0096, TM1040_0847, TM1040_3321.
Chloroacetic acid => Glycolate. Chloroacetic acid + H2O <=> Glycolate + Hydrochloric acid (R05287, EC 3.8.1.2). Catalysed by 2-haloacid dehalogenase: TM1040_3570.
trans-3-Chloro-2-propene-1-ol => trans-3-Chloroallyl aldehyde. trans-3-Chloro-2-propene-1-ol + NAD+ <=> trans-3-Chloroallyl aldehyde + NADH + H+ (R05233, EC 1.1.1.1). Catalysed by S-(hydroxymethyl)glutathione dehydrogenase / alcohol dehydrogenase: TM1040_0536; alcohol dehydrogenase, propanol-preferring: TM1040_0040.
trans-3-Chloroallyl aldehyde => trans-3-Chloroacrylic acid. trans-3-Chloroallyl aldehyde + H2O <=> trans-3-Chloroacrylic acid + 2 H+ (R05237, EC 1.2.1.3). Catalysed by aldehyde dehydrogenase (NAD+): TM1040_0074, TM1040_0096, TM1040_0847, TM1040_3321.
cis-3-Chloro-2-propene-1-ol => cis-3-Chloroallyl aldehyde. cis-3-Chloro-2-propene-1-ol + NAD+ <=> cis-3-Chloroallyl aldehyde + NADH + H+ (R05234, EC 1.1.1.1). Catalysed by S-(hydroxymethyl)glutathione dehydrogenase / alcohol dehydrogenase: TM1040_0536; alcohol dehydrogenase, propanol-preferring: TM1040_0040.
cis-3-Chloroallyl aldehyde => cis-3-Chloroacrylic acid. cis-3-Chloroallyl aldehyde + H2O <=> cis-3-Chloroacrylic acid + 2 H+ (R05238, EC 1.2.1.3). Catalysed by aldehyde dehydrogenase (NAD+): TM1040_0074, TM1040_0096, TM1040_0847, TM1040_3321.

Name of this pathway: Chloroalkane and chloroalkene degradation - Ruegeria sp. TM1040
KEGG pathway sit00625
Class: Metabolism > Xenobiotics biodegradation and metabolism
